One subsystem of 28037.232 (emmamglass/Bacterial_Pathogens_GENRE_Database), a genome-scale metabolic model of Streptococcus mitis: 6 reactions and 7 genes.
The model file names no subsystems; reactions are grouped by the subsystem or pathway that their identifiers have in BiGG, VMH, KEGG or MetaCyc, so a group may be only a fragment of its pathway.
Identifiers like sgw:D7D53_05440 are KEGG genes, often of other species, which seem to stand in for this genome's matching genes.

- 4-Nitrophenyl phosphate + H2O <=> PNP + Phosphate in the cytosol. 4-Nitrophenylphosphatase (EC 3.1.3.1, 3.1.3.2, 3.1.3.41), encoded by sgw:D7D53_05440.
- Benzoyl phosphate + H2O => Benzoate + Phosphate + H+ in the cytosol. Benzoyl phosphate phosphohydrolase (EC 3.6.1.7), encoded by spn:SP_1974.
- Benzamide + H2O => NH3 + Benzoate in the cytosol. Acylamide aminohydrolase (EC 3.5.1.4), encoded by fbt:D770_25305 or vei:Veis_0353 or lagg:B0E33_10030.
- (S)-4-Hydroxymandelate + A <=> 4-Hydroxybenzoylformate + AH2 in the cytosol. rxn06609 (EC 1.1.99.31), encoded by bhm:D558_0941.
- (S)-Mandelate + FMN <=> Benzoylformate + FMNH2 in the cytosol. (S)-2-Hydroxy-2-Phenylacetate:Acceptor 2-Oxidoreductase (EC 1.1.99.31), encoded by bhm:D558_0941.
- Nitrobenzol + O2 + 2 H+ <=> Nitrite + Catechol in the cytosol. Nitrobenzene 1,2-Dioxygenase (EC 1.14.-.-), encoded by alt:ambt_18035.

Genes: sgw:D7D53_05440, spn:SP_1974, fbt:D770_25305, vei:Veis_0353, lagg:B0E33_10030, bhm:D558_0941, alt:ambt_18035

Subsystem: Aminobenzoate degradation